One subsystem of 28035.9 (emmamglass/PATHGENN), a genome-scale metabolic model of Staphylococcus lugdunensis: 7 reactions and 24 genes.
The model file names no subsystems; reactions are grouped by the subsystem or pathway that their identifiers have in BiGG, VMH, KEGG or MetaCyc, so a group may be only a fragment of its pathway.
The model names genes by KEGG entries, such as slg:SLGD_01427. These are probably homologs, not this organism's own genes.

1. Hydrogen selenide:NADP+ oxidoreductase, EC 1.8.1.-, 1.8.1.9
   3 NADPH + Selenite + 4 H+ <=> 3 NADP + Selenide + 3 H2O  (cytosol)
   Genes: slg:SLGD_01427 or kol:Kole_0306 or mgi:Mflv_3670 or tfa:BW733_11380 or oca:OCAR_5358 or oli:FKG96_04335 or slg:SLGD_02063 or cmr:Cycma_1410 or elm:ELI_0642

2. Selenide,Water Dikinase, EC 2.7.9.3
   H2O + ATP + Selenide <=> Selenophosphate + Phosphate + AMP + H+  (cytosol)
   Genes: axe:P40_06740

3. methaneselenol:NADP+ oxidoreductase, EC 1.8.1.9
   Methylselenic acid + 2 NADPH + 3 H+ <=> Methaneselenol + 2 H2O + 2 NADP  (cytosol)
   Genes: slg:SLGD_01427 or kol:Kole_0306 or mgi:Mflv_3670 or tfa:BW733_11380 or oca:OCAR_5358 or oli:FKG96_04335 or slg:SLGD_02063 or cmr:Cycma_1410 or elm:ELI_0642

4. O-phosphorylhomoserine phosphate-lyase (adding selenocysteine), EC 2.5.1.48
   Selenocysteine + O-Phosphorylhomoserine <=> Selenocystathionine + Phosphate  (cytosol)
   Genes: slg:SLGD_02500

5. Selenocystathionine L-homocysteine-lyase (deaminating), EC 4.4.1.8
   H2O + Selenocystathionine <=> NH3 + Pyruvate + Selenohomocysteine  (cytosol)
   Genes: fpe:Ferpe_0257 or slg:SLGD_02501 or slg:SLGD_00227

6. 5-methyltetrahydropteroyltri-L-glutamate:L-selenohomocysteine Se-methyltransferase, EC 2.1.1.13, 2.1.1.14
   5-Methyltetrahydropteroyltri-L-glutamate + Selenohomocysteine <=> Tetrahydropteroyltri-L-glutamate + Selenomethionine  (cytosol)
   Genes: daa:AKL17_2636 or slg:SLGD_02503 or sagr:SAIL_20510

7. ATP:selenate adenylyltransferase, EC 2.7.7.4
   Selenate + ATP <=> PPi + Adenylylselenate  (cytosol)
   Genes: pcay:FRD00_13355 or aoz:HUE56_19560 or aeh:Mlg_1260 or aol:S58_11700 or slg:SLGD_00361 or bvl:BF3285c1_0489 or fer:FNB15_04195

Subsystem: Selenocompound metabolism